Cardiolipin Biosynthesis CL(i-12:0/i-19:0/i-15:0/a-13:0) (SMP0053487, PW054395)

Organism: Homo sapiens
Category: Metabolite Pathway / Disease

Description:
Cardiolipin (CL) is an important component of the inner mitochondrial membrane where it constitutes about 20% of the total lipid composition. It is essential for the optimal function of numerous enzymes that are involved in mitochondrial energy metabolism. (Wikipedia) Cardiolipin biosynthesis occurs mainly in the mitochondria, but there also exists an alternative synthesis route for CDP-diacylglycerol that takes place in the endoplasmic reticulum. This second route may supplement this pathway. All membrane-localized enzymes are coloured dark green in the image. First, dihydroxyacetone phosphate (or glycerone phosphate) from glycolysis is used by the cytosolic enzyme glycerol-3-phosphate dehydrogenase [NAD(+)] to synthesize sn-glycerol 3-phosphate. Second, the mitochondrial outer membrane enzyme glycerol-3-phosphate acyltransferase esterifies an acyl-group to the sn-1 position of sn-glycerol 3-phosphate to form 1-acyl-sn-glycerol 3-phosphate (lysophosphatidic acid or LPA). Third, the enzyme 1-acyl-sn-glycerol-3-phosphate acyltransferase converts LPA into phosphatidic acid (PA or 1,2-diacyl-sn-glycerol 3-phosphate) by esterifying an acyl-group to the sn-2 position of the glycerol backbone. PA is then transferred to the inner mitochondrial membrane to continue cardiolipin synthesis. Fourth, magnesium-dependent phosphatidate cytidylyltransferase catalyzes the conversion of PA into CDP-diacylglycerol. Fifth, CDP-diacylglycerol--glycerol-3-phosphate 3-phosphatidyltransferase synthesizes phosphatidylglycerophosphate (PGP). Sixth, phosphatidylglycerophosphatase and protein-tyrosine phosphatase dephosphorylates PGP to form phosphatidylglycerol (PG). Last, cardiolipin synthase catalyzes the synthesis of cardiolipin by transferring a phosphatidyl group from a second CDP-diacylglycerol to PG. It requires a divalent metal cation cofactor. Newly synthesized cardiolipins undergo remodeling, a process carried out by the enzyme tafazzin. A mutated tafazzin gene disrupts this post-synthetic remodeling and causes Barth syndrome (BTHS), an X-linked human disease (PMID: 16973164). BTHS patients seem to lack acyl specificity and consequently, many potential cardiolipin species can exist (PMID: 16226238).

Proteins:
Phosphatidate cytidylyltransferase 2 (CDS2, O95674); Cardiolipin synthase (CRLS1, Q9UJA2); CDP-diacylglycerol--glycerol-3-phosphate 3-phosphatidyltransferase, mitochondrial (PGS1, Q32NB8); Glycerol-3-phosphate acyltransferase 1, mitochondrial (GPAM, Q9HCL2); Glycerol-3-phosphate dehydrogenase [NAD(+)], cytoplasmic (GPD1, P21695); Phosphatidylglycerophosphatase and protein-tyrosine phosphatase 1 (PTPMT1, Q8WUK0); 1-acyl-sn-glycerol-3-phosphate acyltransferase epsilon (AGPAT5, Q9NUQ2)

Metabolites:
CDP-DG(i-12:0/i-19:0); CDP-DG(i-15:0/a-13:0); CL(i-12:0/i-19:0/i-15:0/a-13:0); Coenzyme A; Cytidine monophosphate; Cytidine triphosphate; Dihydroxyacetone phosphate; Glycerol 3-phosphate; Hydrogen Ion; Isododecanoyl-CoA; Isononadecanoyl-CoA; LPA(i-12:0/0:0); NAD; NADH; PA(i-12:0/i-19:0); PG(i-12:0/i-19:0); PGP(i-12:0/i-19:0); Phosphate; Pyrophosphate; Water

Reactions and transport:
1. NADH + Dihydroxyacetone phosphate + Hydrogen Ion => NAD + Glycerol 3-phosphate; catalysed by Glycerol-3-phosphate dehydrogenase [NAD(+)], cytoplasmic (GPD1)
2. Isododecanoyl-CoA + Glycerol 3-phosphate => Coenzyme A + LPA(i-12:0/0:0); catalysed by Glycerol-3-phosphate acyltransferase 1, mitochondrial (GPAM)
3. LPA(i-12:0/0:0) + Isononadecanoyl-CoA => Coenzyme A + PA(i-12:0/i-19:0); catalysed by 1-acyl-sn-glycerol-3-phosphate acyltransferase epsilon (AGPAT5)
4. Cytidine triphosphate + PA(i-12:0/i-19:0) => CDP-DG(i-12:0/i-19:0) + Pyrophosphate; catalysed by Phosphatidate cytidylyltransferase 2 (CDS2); EC 2.7.7.41
5. CDP-DG(i-12:0/i-19:0) + Glycerol 3-phosphate => Cytidine monophosphate + PGP(i-12:0/i-19:0); catalysed by CDP-diacylglycerol--glycerol-3-phosphate 3-phosphatidyltransferase, mitochondrial (PGS1); EC 2.7.8.5
6. Water + PGP(i-12:0/i-19:0) => PG(i-12:0/i-19:0) + Phosphate; catalysed by Phosphatidylglycerophosphatase and protein-tyrosine phosphatase 1 (PTPMT1)
7. CDP-DG(i-15:0/a-13:0) + PG(i-12:0/i-19:0) => Cytidine monophosphate + CL(i-12:0/i-19:0/i-15:0/a-13:0); catalysed by Cardiolipin synthase (CRLS1)

Linked pathways:
Glycolysis via Dihydroxyacetone phosphate

References:
PMID 16678169, PMID 21173190, PMID 22409430, PMID 18238778, PMID 16460752, PMID 24549054, PMID 7772607, PMID 14702039, PMID 17974005